One subsystem of Model Exported from COBRA Toolbox (turnbaughlab/2022_Elenta_metabolicReconstructions), a genome-scale metabolic model of an organism or community that the file does not name: 18 reactions and 8 genes.

1. Hydrolysis of L-alanyl-L-aspartate
   L-alanyl-L-aspartate + H2O <=> L-alanine + L-aspartate  (cytoplasm)
   Genes: Eggerthella_lenta_ATCC25559.CDS.1749 or Eggerthella_lenta_ATCC25559.CDS.1428 or Eggerthella_lenta_ATCC25559.CDS.1749_CDS or Eggerthella_lenta_ATCC25559.CDS.1428_CDS or Eggerthella_lenta_ATCC25559.CDS.2228_CDS or Eggerthella_lenta_ATCC25559.CDS.3142_CDS or Eggerthella_lenta_ATCC25559.CDS.2228 or Eggerthella_lenta_ATCC25559.CDS.3142

2. Hydrolysis of L-alanyl-L-glutamine
   L-alanyl-L-glutamine + H2O <=> L-alanine + L-glutamine  (cytoplasm)
   Genes: Eggerthella_lenta_ATCC25559.CDS.1428 or Eggerthella_lenta_ATCC25559.CDS.1749 or Eggerthella_lenta_ATCC25559.CDS.1749_CDS or Eggerthella_lenta_ATCC25559.CDS.1428_CDS or Eggerthella_lenta_ATCC25559.CDS.3142_CDS or Eggerthella_lenta_ATCC25559.CDS.3142 or Eggerthella_lenta_ATCC25559.CDS.2228 or Eggerthella_lenta_ATCC25559.CDS.2228_CDS

3. Hydrolysis of L-alanyl-L-glutamate
   L-alanyl-L-glutamate + H2O <=> L-alanine + L-glutamate  (cytoplasm)
   Genes: Eggerthella_lenta_ATCC25559.CDS.1749_CDS or Eggerthella_lenta_ATCC25559.CDS.1428_CDS or Eggerthella_lenta_ATCC25559.CDS.1749 or Eggerthella_lenta_ATCC25559.CDS.1428 or Eggerthella_lenta_ATCC25559.CDS.2228_CDS or Eggerthella_lenta_ATCC25559.CDS.3142_CDS or Eggerthella_lenta_ATCC25559.CDS.2228 or Eggerthella_lenta_ATCC25559.CDS.3142

4. Hydrolysis of L-alanylglycine
   L-alanylglycine + H2O <=> L-alanine + Glycine  (cytoplasm)
   Genes: Eggerthella_lenta_ATCC25559.CDS.1428_CDS or Eggerthella_lenta_ATCC25559.CDS.1749_CDS or Eggerthella_lenta_ATCC25559.CDS.1749 or Eggerthella_lenta_ATCC25559.CDS.1428 or Eggerthella_lenta_ATCC25559.CDS.3142_CDS or Eggerthella_lenta_ATCC25559.CDS.3142 or Eggerthella_lenta_ATCC25559.CDS.2228 or Eggerthella_lenta_ATCC25559.CDS.2228_CDS

5. Hydrolysis of L-alanyl-L-histidine
   L-alanyl-L-histidine + H2O <=> L-alanine + L-histidine  (cytoplasm)
   Genes: Eggerthella_lenta_ATCC25559.CDS.1428_CDS or Eggerthella_lenta_ATCC25559.CDS.1749_CDS or Eggerthella_lenta_ATCC25559.CDS.1749 or Eggerthella_lenta_ATCC25559.CDS.1428 or Eggerthella_lenta_ATCC25559.CDS.3142_CDS or Eggerthella_lenta_ATCC25559.CDS.2228 or Eggerthella_lenta_ATCC25559.CDS.3142 or Eggerthella_lenta_ATCC25559.CDS.2228_CDS

6. Hydrolysis of L-alanyl-L-leucine
   L-alanyl-L-leucine + H2O <=> L-alanine + L-leucine  (cytoplasm)
   Genes: Eggerthella_lenta_ATCC25559.CDS.1428_CDS or Eggerthella_lenta_ATCC25559.CDS.1749_CDS or Eggerthella_lenta_ATCC25559.CDS.1749 or Eggerthella_lenta_ATCC25559.CDS.1428 or Eggerthella_lenta_ATCC25559.CDS.2228_CDS or Eggerthella_lenta_ATCC25559.CDS.3142_CDS or Eggerthella_lenta_ATCC25559.CDS.3142 or Eggerthella_lenta_ATCC25559.CDS.2228

7. Hydrolysis of L-alanyl-L-threonine
   L-alanyl-L-threonine + H2O <=> L-alanine + L-threonine  (cytoplasm)
   Genes: Eggerthella_lenta_ATCC25559.CDS.1428 or Eggerthella_lenta_ATCC25559.CDS.1749 or Eggerthella_lenta_ATCC25559.CDS.1749_CDS or Eggerthella_lenta_ATCC25559.CDS.1428_CDS or Eggerthella_lenta_ATCC25559.CDS.3142_CDS or Eggerthella_lenta_ATCC25559.CDS.2228 or Eggerthella_lenta_ATCC25559.CDS.3142 or Eggerthella_lenta_ATCC25559.CDS.2228_CDS

8. Hydrolysis of L-methionyl-L-alanine
   H2O + L-methionyl-L-alanine <=> L-alanine + L-methionine  (cytoplasm)
   Genes: Eggerthella_lenta_ATCC25559.CDS.1749 or Eggerthella_lenta_ATCC25559.CDS.1428 or Eggerthella_lenta_ATCC25559.CDS.1428_CDS or Eggerthella_lenta_ATCC25559.CDS.1749_CDS or Eggerthella_lenta_ATCC25559.CDS.3142_CDS or Eggerthella_lenta_ATCC25559.CDS.2228 or Eggerthella_lenta_ATCC25559.CDS.3142 or Eggerthella_lenta_ATCC25559.CDS.2228_CDS

9. Hydrolysis of Glycyl-L-methionine
   Glycyl-L-methionine + H2O <=> Glycine + L-methionine  (cytoplasm)
   Genes: Eggerthella_lenta_ATCC25559.CDS.1749 or Eggerthella_lenta_ATCC25559.CDS.1428 or Eggerthella_lenta_ATCC25559.CDS.1749_CDS or Eggerthella_lenta_ATCC25559.CDS.1428_CDS or Eggerthella_lenta_ATCC25559.CDS.3142_CDS or Eggerthella_lenta_ATCC25559.CDS.3142 or Eggerthella_lenta_ATCC25559.CDS.2228 or Eggerthella_lenta_ATCC25559.CDS.2228_CDS

10. Hydrolysis of Glycyl-L-asparagine
   Glycyl-L-asparagine + H2O <=> L-asparagine + Glycine  (cytoplasm)
   Genes: Eggerthella_lenta_ATCC25559.CDS.1749_CDS or Eggerthella_lenta_ATCC25559.CDS.1428_CDS or Eggerthella_lenta_ATCC25559.CDS.1749 or Eggerthella_lenta_ATCC25559.CDS.1428 or Eggerthella_lenta_ATCC25559.CDS.2228_CDS or Eggerthella_lenta_ATCC25559.CDS.3142 or Eggerthella_lenta_ATCC25559.CDS.2228 or Eggerthella_lenta_ATCC25559.CDS.3142_CDS

11. Hydrolysis of Glycyl-L-aspartate
   Glycyl-L-aspartate + H2O <=> L-aspartate + Glycine  (cytoplasm)
   Genes: Eggerthella_lenta_ATCC25559.CDS.1428_CDS or Eggerthella_lenta_ATCC25559.CDS.1749_CDS or Eggerthella_lenta_ATCC25559.CDS.1428 or Eggerthella_lenta_ATCC25559.CDS.1749 or Eggerthella_lenta_ATCC25559.CDS.2228_CDS or Eggerthella_lenta_ATCC25559.CDS.3142 or Eggerthella_lenta_ATCC25559.CDS.2228 or Eggerthella_lenta_ATCC25559.CDS.3142_CDS

12. Hydrolysis of Glycyl-L-glutamine
   Glycyl-L-glutamine + H2O <=> L-glutamine + Glycine  (cytoplasm)
   Genes: Eggerthella_lenta_ATCC25559.CDS.1428 or Eggerthella_lenta_ATCC25559.CDS.1749 or Eggerthella_lenta_ATCC25559.CDS.1749_CDS or Eggerthella_lenta_ATCC25559.CDS.1428_CDS or Eggerthella_lenta_ATCC25559.CDS.3142_CDS or Eggerthella_lenta_ATCC25559.CDS.3142 or Eggerthella_lenta_ATCC25559.CDS.2228 or Eggerthella_lenta_ATCC25559.CDS.2228_CDS

13. Hydrolysis of Glycyl-L-glutamate
   Glycyl-L-glutamate + H2O <=> L-glutamate + Glycine  (cytoplasm)
   Genes: Eggerthella_lenta_ATCC25559.CDS.1749_CDS or Eggerthella_lenta_ATCC25559.CDS.1428_CDS or Eggerthella_lenta_ATCC25559.CDS.1428 or Eggerthella_lenta_ATCC25559.CDS.1749 or Eggerthella_lenta_ATCC25559.CDS.3142_CDS or Eggerthella_lenta_ATCC25559.CDS.2228 or Eggerthella_lenta_ATCC25559.CDS.3142 or Eggerthella_lenta_ATCC25559.CDS.2228_CDS

14. Hydrolysis of Glycylleucine, EC 3.4.11.2
   Glycylleucine + H2O <=> Glycine + L-leucine  (cytoplasm)
   Genes: Eggerthella_lenta_ATCC25559.CDS.1428_CDS or Eggerthella_lenta_ATCC25559.CDS.1749_CDS or Eggerthella_lenta_ATCC25559.CDS.1749 or Eggerthella_lenta_ATCC25559.CDS.1428 or Eggerthella_lenta_ATCC25559.CDS.3142 or Eggerthella_lenta_ATCC25559.CDS.2228 or Eggerthella_lenta_ATCC25559.CDS.3142_CDS or Eggerthella_lenta_ATCC25559.CDS.2228_CDS

15. Hydrolysis of Glycylphenylalanine, EC 3.4.11.2, 3.4.13
   Glycylphenylalanine + H2O <=> Glycine + L-phenylalanine  (cytoplasm)
   Genes: Eggerthella_lenta_ATCC25559.CDS.1749_CDS or Eggerthella_lenta_ATCC25559.CDS.1428_CDS or Eggerthella_lenta_ATCC25559.CDS.1428 or Eggerthella_lenta_ATCC25559.CDS.1749 or Eggerthella_lenta_ATCC25559.CDS.2228_CDS or Eggerthella_lenta_ATCC25559.CDS.2228 or Eggerthella_lenta_ATCC25559.CDS.3142 or Eggerthella_lenta_ATCC25559.CDS.3142_CDS

16. Hydrolysis of Prolylglycine, EC 3.4.13.18
   Glycylproline + H2O <=> Glycine + L-proline  (cytoplasm)
   Genes: Eggerthella_lenta_ATCC25559.CDS.1428 or Eggerthella_lenta_ATCC25559.CDS.1749 or Eggerthella_lenta_ATCC25559.CDS.1749_CDS or Eggerthella_lenta_ATCC25559.CDS.1428_CDS or Eggerthella_lenta_ATCC25559.CDS.2228_CDS or Eggerthella_lenta_ATCC25559.CDS.3142_CDS or Eggerthella_lenta_ATCC25559.CDS.3142 or Eggerthella_lenta_ATCC25559.CDS.2228

17. Hydrolysis of Glycyl-L-tyrosine
   Glycyl-L-tyrosine + H2O <=> Glycine + L-tyrosine  (cytoplasm)
   Genes: Eggerthella_lenta_ATCC25559.CDS.1428_CDS or Eggerthella_lenta_ATCC25559.CDS.1749_CDS or Eggerthella_lenta_ATCC25559.CDS.1428 or Eggerthella_lenta_ATCC25559.CDS.1749 or Eggerthella_lenta_ATCC25559.CDS.3142_CDS or Eggerthella_lenta_ATCC25559.CDS.2228 or Eggerthella_lenta_ATCC25559.CDS.3142 or Eggerthella_lenta_ATCC25559.CDS.2228_CDS

18. Gly-Cys aminopeptidase
   Gly-Cys + H2O => L-cysteine + Glycine  (cytoplasm)
   Genes: Eggerthella_lenta_ATCC25559.CDS.1428 or Eggerthella_lenta_ATCC25559.CDS.1749 or Eggerthella_lenta_ATCC25559.CDS.1428_CDS or Eggerthella_lenta_ATCC25559.CDS.1749_CDS or Eggerthella_lenta_ATCC25559.CDS.2228_CDS or Eggerthella_lenta_ATCC25559.CDS.3142_CDS or Eggerthella_lenta_ATCC25559.CDS.3142 or Eggerthella_lenta_ATCC25559.CDS.2228

Genes: Eggerthella_lenta_ATCC25559.CDS.1749, Eggerthella_lenta_ATCC25559.CDS.1428, Eggerthella_lenta_ATCC25559.CDS.1749_CDS, Eggerthella_lenta_ATCC25559.CDS.1428_CDS, Eggerthella_lenta_ATCC25559.CDS.2228_CDS, Eggerthella_lenta_ATCC25559.CDS.3142_CDS, Eggerthella_lenta_ATCC25559.CDS.2228, Eggerthella_lenta_ATCC25559.CDS.3142

Subsystem: Peptide metabolism